Pathway: DNA replication - Wolbachia endosymbiont of Dirofilaria (Dirofilaria) immitis
KEGG pathway wef03030
Organism: Wolbachia endosymbiont of Dirofilaria (Dirofilaria) immitis (Prokaryotes > Bacteria > Alphaproteobacteria > Wolbachia)
The steps and any description are KEGG's general ones. This genome's genes are matched to them by orthology.
Class: Genetic Information Processing > Replication and repair

A complex network of interacting proteins and enzymes is required for DNA replication. Generally, DNA replication follows a multistep enzymatic pathway. At the DNA replication fork, a DNA helicase (DnaB or MCM complex) precedes the DNA synthetic machinery and unwinds the duplex parental DNA in cooperation with the SSB or RPA. On the leading strand, replication occurs continuously in a 5 to 3 direction, whereas on the lagging strand, DNA replication occurs discontinuously by synthesis and joining of short Okazaki fragments. In prokaryotes, the leading strand replication apparatus consists of a DNA polymerase (pol III core), a sliding clamp (beta), and a clamp loader (gamma delta complex). The DNA primase (DnaG) is needed to form RNA primers. Normally, during replication of the lagging-strand DNA template, an RNA primer is removed either by an RNase H or by the 5 to 3 exonuclease activity of DNA pol I, and the DNA ligase joins the Okazaki fragments. In eukaryotes, three DNA polymerases (alpha, delta, and epsilon) have been identified. DNA primase forms a permanent complex with DNA polymerase alpha. PCNA and RFC function as a clamp and a clamp loader. FEN 1 and RNase H1 remove the RNA from the Okazaki fragments and DNA ligase I joins the DNA.

Genes
dnaQ (GOY12_02075): DNA polymerase III subunit epsilon [K02342; EC 2.7.7.7]
dnaE (GOY12_02015): DNA polymerase III subunit alpha [K02337; EC 2.7.7.7]
dnaX (GOY12_02365): DNA polymerase III subunit gamma/tau [K02343; EC 2.7.7.7]
GOY12_03475: DNA polymerase III subunit delta' [K02341; EC 2.7.7.7]
holA (GOY12_01875): DNA polymerase III subunit delta [K02340; EC 2.7.7.7]
GOY12_03440: DNA polymerase III subunit beta [K02338; EC 2.7.7.7]
GOY12_01655: replicative DNA helicase [K02314; EC 5.6.2.3]
dnaG (GOY12_01640): DNA primase [K02316; EC 2.7.7.101]
ssb (GOY12_02690): single-stranded DNA-binding protein [K03111]
rnhA (GOY12_01755): ribonuclease HI [K03469; EC 3.1.26.4]
GOY12_03460: ribonuclease HII [K03470; EC 3.1.26.4]
ligA (GOY12_01365): NAD-dependent DNA ligase LigA [K01972; EC 6.5.1.2]
